blankName (saracardoso/Metabolic_Models): Cholesterol biosynthesis 2
Organism: Homo sapiens
4 reactions and 3 genes.

- 5alpha-cholesta-7,24-dien-3beta-ol + H+ + NADPH -> lathosterol + NADP+ in the cytosol. MAR01533 (EC 1.3.1.72), encoded by DHCR24. PMID 7946524. KEGG R05703; MetaNetX MNXR109773, MNXR96690.
- H+ + lathosterol + NADH + O2 -> 2 H2O + NAD+ + provitamin D3 in the cytosol. MAR01557 (EC 1.14.21.6), encoded by SC5D. PMID 11731337, 7946524. KEGG R07215; MetaNetX MNXR101245, MNXR110903.
- H+ + NADPH + provitamin D3 -> cholesterol + NADP+ in the cytosol. MAR01565 (EC 1.3.1.21), encoded by DHCR7. PMID 15670717, 7946524, 9465114. KEGG R01456; MetaNetX MNXR107004, MNXR97384.
- H+ + lathosterol + NADPH + O2 -> 2 H2O + NADP+ + provitamin D3 in the cytosol. MAR01558 (EC 1.14.21.6), encoded by SC5D. PMID 11731337, 7946524. KEGG R07215; MetaNetX MNXR101245, MNXR110903.